One subsystem of 1127122.3 (emmamglass/PATHGENN), a genome-scale metabolic model of Helicobacter pylori XZ274: 18 reactions and 15 genes.
The model file names no subsystems; reactions are grouped by the subsystem or pathway that their identifiers have in BiGG, VMH, KEGG or MetaCyc, so a group may be only a fragment of its pathway.
Identifiers like hey:MWE_0084 are KEGG genes, often of other species, which seem to stand in for this genome's matching genes.

- L-Glutamate5-semialdehyde + H2O + NAD <-> NADH + L-Glutamate + 2 H+ in the cytosol. L-Glutamate 5-semialdehyde:NAD+ oxidoreductase (EC 1.2.1.88, 1.5.1.12), encoded by hey:MWE_0084.
- (2S,4R)-2-amino-4-hydroxypentanedioate + 2-Oxoglutarate <-> (2R)-2-hydroxy-4-oxopentanedioate + L-Glutamate in the cytosol. L-erythro-4-Hydroxyglutamate:2-oxoglutarate aminotransferase (EC 2.6.1.1, 2.6.1.23), encoded by hey:MWE_0835.
- 4-Hydroxy-L-glutamate + NADH + 2 H+ <-> L-4-Hydroxyglutamatesemialdehyde + H2O + NAD in the cytosol. L-erythro-4-Hydroxyglutamate:NAD+ oxidoreductase (EC 1.5.1.12, 1.5.99.8), encoded by hey:MWE_0084.
- 4-Guanidinobutanamide + H2O -> 4-Guanidinobutanoate + NH3 in the cytosol. 4-Guanidinobutanamide amidohydrolase (EC 3.5.1.4), encoded by hey:MWE_0374 or vei:Veis_0353.
- L-Arginine + H2O <-> Ornithine + Urea in the cytosol. ARGINASE-RXN (EC 3.5.3.1), encoded by hey:MWE_1729.
- L-Arginine + H+ <-> Agmatine + CO2 in the cytosol. ARGDC (EC 4.1.1.19), encoded by hpf:HPF30_0355.
- H2O + Agmatine -> NH3 + N-Carbamoylputrescine in the cytosol. AGMATINE-DEIMINASE-RXN (EC 3.5.3.12), encoded by hey:MWE_1550.
- N-Carbamoylputrescine + H2O + 2 H+ -> Putrescine + CO2 + NH3 in the cytosol. N-Carbamoylputrescine amidohydrolase (EC 3.5.1.53), encoded by hey:MWE_0735.
- L-Proline + NADP <-> NADPH + 2 H+ + 1-Pyrroline-5-carboxylate in the cytosol. 1-pyrroline-5-carboxylate reductase (EC 1.5.1.2), encoded by hey:MWE_1346.
- NAD + L-Proline <-> NADH + 2 H+ + 1-Pyrroline-5-carboxylate in the cytosol. 1-pyrroline-5-carboxylate reductase (EC 1.5.1.2), encoded by hey:MWE_1346.
- trans-4-Hydroxy-L-proline + NAD <-> 3-Hydroxy-L-1-pyrroline-5-carboxylate + NADH + 2 H+ in the cytosol. HPROa (EC 1.5.1.2), encoded by hey:MWE_1346.
- NADP + trans-4-Hydroxy-L-proline <-> NADPH + 2 H+ + 3-Hydroxy-L-1-pyrroline-5-carboxylate in the cytosol. L-hydroxyproline dehydrogenase (NADP) (EC 1.5.1.2), encoded by hey:MWE_1346.
- (2S)-2-amino-5-[(3-aminopropyl)amino]pentanoate + H+ -> CO2 + Spermidine in the cytosol. carboxyspermidine carboxy-lyase (spermidine-forming) (EC 4.1.1.-, 4.1.1.96), encoded by hey:MWE_0024.
- (2S)-2-amino-4-[(3-aminopropyl)amino]butanoate + H+ -> Bis(3-aminopropyl)amine + CO2 in the cytosol. carboxynorspermidine carboxy-lyase (norspermidine-forming) (EC 4.1.1.-, 4.1.1.96), encoded by hey:MWE_0024.
- gamma-L-Glutamylputrescine + H2O + O2 -> gamma-glutamyl-gamma-butyraldehyde + NH3 + H2O2 in the cytosol. rxn05124 (EC 1.4.3.-, 1.4.3.M3), encoded by bac:BamMC406_5161.
- Creatinine + H2O + H+ <-> N-Methylhydantoin + NH3 in the cytosol. Creatinine iminohydrolase (EC 3.5.4.1, 3.5.4.21), encoded by loki:Lokiarch_40350.
- N-Methylhydantoin + 2 H2O + ATP -> N-Carbamoylsarcosine + ADP + Phosphate + 2 H+ in the cytosol. N-Methylimidazolidine-2,4-dione amidohydrolase (ATP-hydrolysing) (EC 3.5.2.14), encoded by bts:Btus_1120 or hpy:HP0695.
- L-Proline -> D-Proline in the cytosol. Proline Racemase (EC 5.1.1.4), encoded by hdi:HDIA_0807.

Subsystem: Arginine and proline metabolism